AGORA2 Escherichia coli P0304777 13: Glycolysis/gluconeogenesis
Organism: Escherichia coli P0304777 13
32 reactions and 41 genes.

1. 6-phospho-beta-glucosidase (6PHBG), EC 3.2.1.86
   H2O + Salicin 6-phosphate => 2-(Hydroxymethyl)phenol + D-Glucose 6-phosphate  (cytosol)
   Genes: ECP030477713_RS15880 or ECP030477713_RS20155 or ECP030477713_RS08350
   MetaNetX MNXR68225

2. alpha-D-Glucose 6-phosphate ketol-isomerase (G6PI), EC 5.3.1.9
   D-Glucose 6-phosphate <=> beta-D-glucose 6-phosphate  (cytosol)
   Genes: ECP030477713_RS21745
   MetaNetX MNXR69084

3. beta-D-Glucose 6-phosphate ketol-isomerase (G6PI3), EC 5.3.1.9
   beta-D-glucose 6-phosphate <=> D-Fructose 6-phosphate  (cytosol)
   Genes: ECP030477713_RS21745
   MetaNetX MNXR82946

4. Phosphofructokinase (PFK), EC 2.7.1.11
   ATP + D-Fructose 6-phosphate => ADP + D-Fructose 1,6-bisphosphate + H+  (cytosol)
   Genes: 1116174.3.1818_23.peg or 1116174.3.4182_22.peg
   MetaNetX MNXR102507

5. Fructose-Bisphosphate Aldolase (FBA), EC 4.1.2.13
   D-Fructose 1,6-bisphosphate <=> Dihydroxyacetone phosphate + Glyceraldehyde 3-phosphate  (cytosol)
   Genes: 1116174.3.2261_4.peg or 1116174.3.3154_5.peg
   Rhea 14732; KEGG R01068; MetaNetX MNXR99459

6. Triose-Phosphate Isomerase (TPI), EC 5.3.1.1
   Dihydroxyacetone phosphate <=> Glyceraldehyde 3-phosphate  (cytosol)
   Genes: 1116174.3.4186_45.peg
   KEGG R01015; MetaNetX MNXR104918

7. Glyceraldehyde-3-Phosphate Dehydrogenase (GAPD), EC 1.2.1.12, 1.2.1.59
   Glyceraldehyde 3-phosphate + NAD+ + phosphate <=> 3-Phospho-D-glyceroyl phosphate + H+ + NADH  (cytosol)
   Genes: 1116174.3.1537_11.peg
   Rhea 10303; KEGG R01061; MetaNetX MNXR100040

8. Acylphosphatase (ACYP), EC 3.6.1.7
   3-Phospho-D-glyceroyl phosphate + H2O => 3-Phospho-D-glycerate + H+ + phosphate  (cytosol)
   Genes: ECP030477713_RS05395
   KEGG R01515; MetaNetX MNXR95410

9. Phosphoglycerate Kinase (PGK), EC 2.7.2.3
   3-Phospho-D-glycerate + ATP <=> 3-Phospho-D-glyceroyl phosphate + ADP  (cytosol)
   Genes: 1116174.3.3155_30.peg
   Rhea 14804; KEGG R01512; MetaNetX MNXR102538

10. Phosphoglycerate Mutase (PGM), EC 5.4.2.1, 5.4.2.11, 5.4.2.12
   D-Glycerate 2-phosphate <=> 3-Phospho-D-glycerate  (cytosol)
   Genes: 1116174.3.3823_34.peg or 1116174.3.4768_33.peg or 1116174.3.748_33.peg
   Rhea 15904; KEGG R01518; MetaNetX MNXR102547

11. Fructose-Bisphosphatase (FBP), EC 3.1.3.11
   D-Fructose 1,6-bisphosphate + H2O => D-Fructose 6-phosphate + phosphate  (cytosol)
   Genes: 1116174.3.3164_10.peg or 1116174.3.4192_10.peg or 1116174.3.4519_8.peg
   MetaNetX MNXR99465

12. Glucose-6-Phosphate Isomerase (PGI), EC 5.3.1.9
   D-Glucose 6-phosphate <=> D-Fructose 6-phosphate  (cytosol)
   Genes: 1116174.3.4298_27.peg
   MetaNetX MNXR102535

13. Phosphoglucomutase (PGMT), EC 5.4.2.2, 5.4.2.5, 5.4.2.8
   D-Glucose 1-phosphate <=> D-Glucose 6-phosphate  (cytosol)
   Genes: ECP030477713_RS03445
   KEGG R08639; MetaNetX MNXR102548

14. Salicin 6 phosphate glucohydrolase (6PHBG2), EC 3.2.1.86
   H2O + Salicin 6-phosphate => 2-(Hydroxymethyl)phenol + beta-D-glucose 6-phosphate  (cytosol)
   Genes: ECP030477713_RS14790 or (ECP030477713_RS20155 or ECP030477713_RS08350 or ECP030477713_RS15880)
   MetaNetX MNXR54928

15. Arbutin 6-phosphate glucohydrolase (AB6PGH), EC 3.2.1.86
   Arbutin 6-phosphate + H2O => D-Glucose 6-phosphate + Hydroquinone  (cytosol)
   Genes: ECP030477713_RS15880 or ECP030477713_RS20155 or ECP030477713_RS08350
   MetaNetX MNXR80352

16. Arbutin 6-phosphate glucohydrolase (AB6PGH2), EC 3.2.1.86
   Arbutin 6-phosphate + H2O => beta-D-glucose 6-phosphate + Hydroquinone  (cytosol)
   Genes: ECP030477713_RS14790 or (ECP030477713_RS08350 or ECP030477713_RS20155 or ECP030477713_RS15880)
   MetaNetX MNXR79708

17. Acetyl Coenzyme A Synthetase (ACS), EC 6.2.1.1
   Acetate + ATP + CoA => Acetyl-CoA + AMP + Diphosphate  (cytosol)
   Genes: ECP030477713_RS21985
   Rhea 23179; KEGG R00235; MetaNetX MNXR95413

18. pyruvate dehydrogenase (dihydrolipoamide) reversible (PDHbr), EC 2.3.1.12
   S-Acetyldihydrolipoamide + CoA <=> Acetyl-CoA + dihydrolipoamide  (cytosol)
   Genes: ECP030477713_RS00590
   MetaNetX MNXR55828

19. pyruvate dehydrogenase (dihydrolipoamide dehydrogenase) (PDHc), EC 1.8.1.4
   dihydrolipoamide + NAD+ => H+ + lipoamide + NADH  (cytosol)
   Genes: ECP030477713_RS00595 or ECP030477713_RS00595 or ECP030477713_RS01605
   MetaNetX MNXR55548

20. alcohol dehydrogenase (ethanol) (ALCD2x), EC 1.1.1.1, 1.1.1.71
   Ethanol + NAD+ <=> Acetaldehyde + H+ + NADH  (cytosol)
   Genes: ECP030477713_RS19210 or ECP030477713_RS23040 or ECP030477713_RS01710 or ECP030477713_RS10425 or ECP030477713_RS06965
   Rhea 25293; KEGG R00754; MetaNetX MNXR95725

21. 6-phospho-beta-glucosidase (BGLA1), EC 3.2.1.86
   6-Phospho-beta-D-glucosyl-(1,4)-D-glucose + H2O => D-Glucose 6-phosphate + D-glucose  (cytosol)
   Genes: ECP030477713_RS15880 or ECP030477713_RS20155 or ECP030477713_RS08350
   MetaNetX MNXR93692

22. aldose 1-epimerase (glucose), reversible (GALM1r), EC 5.1.3.3
   beta D-glucose <=> D-glucose  (cytosol)
   Genes: ECP030477713_RS03760
   MetaNetX MNXR93728

23. Hexokinase (D-Glucose:ATP) (HEX1), EC 2.7.1.1, 2.7.1.2
   ATP + D-glucose => ADP + D-Glucose 6-phosphate + H+  (cytosol)
   Genes: ECP030477713_RS12935
   Rhea 17828; KEGG R00299; MetaNetX MNXR100612

24. Enolase (ENO), EC 4.2.1.11
   D-Glycerate 2-phosphate <=> H2O + Phosphoenolpyruvate  (cytosol)
   Genes: 1116174.3.2984_3.peg
   Rhea 10167; KEGG R00658; MetaNetX MNXR97932

25. Pyruvate Kinase (PYK), EC 2.7.1.40
   ADP + H+ + Phosphoenolpyruvate => ATP + Pyruvate  (cytosol)
   Genes: 1116174.3.1769_36.peg or 1116174.3.1957_36.peg
   Rhea 18160; KEGG R00200; MetaNetX MNXR103371

26. L-Lactate Dehydrogenase (LDH_L), EC 1.1.1.27
   L-lactate + NAD+ <=> H+ + NADH + Pyruvate  (cytosol)
   Genes: ECP030477713_RS19320
   Rhea 23447; KEGG R00703; MetaNetX MNXR101040

27. phosphoenolpyruvate synthase (PPS), EC 2.7.9.2
   ATP + H2O + Pyruvate => AMP + 2 H+ + Phosphoenolpyruvate + phosphate  (cytosol)
   Genes: ECP030477713_RS09175
   MetaNetX MNXR4414

28. fructose-1-phosphate kinase (FRUK), EC 2.7.1.56
   ATP + D-Fructose 1-phosphate => ADP + D-Fructose 1,6-bisphosphate + H+  (cytosol)
   Genes: unknown gene and ECP030477713_RS11890
   MetaNetX MNXR2301

29. Glucose-1-phosphatase, irreversible (G1PPi)
   D-Glucose 1-phosphate + H2O => D-glucose + phosphate  (cytosol)
   Genes: ECP030477713_RS05570

30. glucose-1-phosphate adenylyltransferase (GLGC), EC 2.7.7.27
   ATP + D-Glucose 1-phosphate + H+ => ADP alpha-D-glucoside(2-) + Diphosphate  (cytosol)
   Genes: unknown gene and ECP030477713_RS18460
   MetaNetX MNXR33815

31. ATPD-glucose 6-phosphotransferase (HEXb), EC 2.7.1.1
   ATP + beta D-glucose => ADP + beta-D-glucose 6-phosphate + H+  (cytosol)
   Genes: ECP030477713_RS12935
   MetaNetX MNXR5673

32. Phosphofructokinase (PFK_2), EC 2.7.1.11
   ATP + D-Tagatose 6-phosphate => ADP + H+ + D-Tagatose 1,6-biphosphate  (cytosol)
   Genes: (ECP030477713_RS11890 and unknown gene) or ECP030477713_RS21160
   MetaNetX MNXR4173

Genes: ECP030477713_RS15880, ECP030477713_RS20155, ECP030477713_RS08350, ECP030477713_RS14790, ECP030477713_RS21985, ECP030477713_RS05395, ECP030477713_RS19210, ECP030477713_RS23040, ECP030477713_RS01710, ECP030477713_RS10425, ECP030477713_RS06965, 1116174.3.2984_3.peg, 1116174.3.2261_4.peg, 1116174.3.3154_5.peg, 1116174.3.3164_10.peg, 1116174.3.4192_10.peg, 1116174.3.4519_8.peg, ECP030477713_RS11890, ECP030477713_RS05570, ECP030477713_RS21745, ECP030477713_RS03760, 1116174.3.1537_11.peg, ECP030477713_RS18460, ECP030477713_RS12935, ECP030477713_RS19320, ECP030477713_RS00590, ECP030477713_RS00595, ECP030477713_RS01605, 1116174.3.1818_23.peg, 1116174.3.4182_22.peg, ECP030477713_RS21160, 1116174.3.4298_27.peg, 1116174.3.3155_30.peg, 1116174.3.3823_34.peg, 1116174.3.4768_33.peg, 1116174.3.748_33.peg, ECP030477713_RS03445, ECP030477713_RS09175, 1116174.3.1769_36.peg, 1116174.3.1957_36.peg, 1116174.3.4186_45.peg